One subsystem of Alcanivorax-pacificus (paromita98/RECONSTRUCTION-OF-GENOME-SCALE-METABOLIC-MODEL), a genome-scale metabolic model of Isoalcanivorax pacificus: 4 reactions and 1 gene.

1. Ethanol:NADP+ oxidoreductase, EC 1.1.1.2
   NADP + Ethanol ⇌ H+ + NADPH + Acetaldehyde  (cytosol)
   Genes: NZ_CP004387_1_2061298_2062341

2. Glycerol:NADP+ oxidoreductase, EC 1.1.1.2
   NADP + Glycerol ⇌ H+ + NADPH + D-Glyceraldehyde  (cytosol)
   Genes: NZ_CP004387_1_2061298_2062341

3. indole-3-ethanol:NADP+ oxidoreductase, EC 1.1.1.2
   NADP + Tryptophol ⇌ H+ + NADPH + Indoleacetaldehyde  (cytosol)
   Genes: NZ_CP004387_1_2061298_2062341

4. 6-Hydroxyhexanoate:NADP+ oxidoreductase, EC 1.1.1.2
   NADP + 6-Hydroxyhexanoate ⇌ H+ + NADPH + 6-Oxohexanoate  (cytosol)
   Genes: NZ_CP004387_1_2061298_2062341

Subsystem: erythritol biosynthesis II